Vitamin A metabolism in Arcobacter butzleri 7h1h
Subsystem of AGORA2 Arcobacter butzleri 7h1h, a genome-scale metabolic model of Arcobacter butzleri 7h1h, version 2.01. It holds 5 reactions and 5 genes.

- beta-carotene + O2 => 2 All-trans-Retinal in the cytosol. Beta-Carotene Dioxygenase (EC 1.13.11.63, 1.14.99.36), encoded by WP_020847179.1. Rhea 32890; KEGG R00032; MetaNetX MNXR96222.
- NAD+ + All-trans-Retinol <=> H+ + NADH + All-trans-Retinal in the cytosol. Retinol Dehydrogenase (All-Trans) (EC 1.1.1.1, 1.1.1.105), encoded by A7H1H_RS03775. Rhea 21287; KEGG R02124; MetaNetX MNXR103439.
- All-trans-Retinol <=> 11-cis-retinol in the cytosol. Retinol Isomerase (11-Cis) (EC 5.2.1.7), encoded by WP_020848543.1. MetaNetX MNXR104002.
- Palmitoyl-CoA (n-C16:0CoA) + 11-cis-retinol <=> 11-Cis-Retinyl-Palmitate + CoA in the cytosol. Long-Chain-Alcohol O-Fatty-Acyltransferase (EC 2.3.1.75, 2.3.1.76, 2.3.1.135), encoded by WP_020847450.1 or A7H1H_RS02475. KEGG R08381.
- Acyl coenzyme A + All-trans-Retinol <=> Retinyl Ester + CoA + H+ in the cytosol. Acyl-CoA:retinol O-acyltransferase, encoded by A7H1H_RS02475 or WP_020847450.1.